Valine, leucine and isoleucine degradation in Streptomyces coelicolor A3(2)
Subsystem of model (kaist-sbml/gem), a genome-scale metabolic model of Streptomyces coelicolor A3(2). It holds 23 reactions and 26 genes.

reaction | equation | compartment | EC | gene rule | PMID
isoleucine dehydrogenase (NAD, irreversible) | NAD+ + H2O + L-Isoleucine -> (S)-3-Methyl-2-oxopentanoate + Ammonium + H+ + NADH | cytoplasm | - | SCO4089 | -
isoleucine transaminase | L-Isoleucine + 2-Oxoglutarate <-> L-Glutamate + (S)-3-Methyl-2-oxopentanoate | cytoplasm | 2.6.1.42 | SCO1546 or SCO5523 | -
2-oxoisovalerate dehydrogenase (acylating; 3-methyl-2-oxopentanoate) | NAD+ + CoA + (S)-3-Methyl-2-oxopentanoate -> CO2 + 2-Methylbutanoyl-CoA + NADH | cytoplasm | 1.2.1, 1.2.1.25 | ((SCO3816 and SCO3817) or (SCO3830 and SCO3831)) and (SCO3815 or SCO3829) and (SCO0884 or SCO2180 or SCO4919) | -
acyl-CoA dehydrogenase (2-Methyl-butanoyl-CoA) | 2-Methylbutanoyl-CoA + FAD -> FADH2 + trans-2-Methylbut-2-enoyl-CoA | cytoplasm | 1.3.99.3 | SCO2779 | -
2-Methylprop-2-enoyl-CoA (2-Methylbut-2-enoyl-CoA) | trans-2-Methylbut-2-enoyl-CoA + H2O -> (S)-3-Hydroxy-2-methylbutyryl-CoA | cytoplasm | 4.2.1.17 | SCO6732 | -
3-hydroxyacyl-CoA dehydrogenase (2-Methylacetoacetyl-CoA) | NAD+ + (S)-3-Hydroxy-2-methylbutyryl-CoA <-> 2-Methyl-3-acetoacetyl-CoA + NADH + H+ | cytoplasm | 1.1.1.178, 1.1.1.35 | SCO6732 | -
acetyl-CoA C-acetyltransferase | 2-Methyl-3-acetoacetyl-CoA + CoA <-> Acetyl-CoA + Propanoyl-CoA | cytoplasm | - | SCO6788 or SCO1324 or SCO4502 or SCO6027 | -
leucine transaminase | 2-Oxoglutarate + L-Leucine <-> L-Glutamate + 4-Methyl-2-oxopentanoate | cytoplasm | 2.6.1.42, 2.6.1.6, 2.6.1.67 | SCO1546 or SCO5523 | -
2-oxoisovalerate dehydrogenase (acylating; 4-methyl-2-oxopentaoate) | NAD+ + CoA + 4-Methyl-2-oxopentanoate -> CO2 + Isovaleryl-CoA + NADH | cytoplasm | - | ((SCO3816 and SCO3817) or (SCO3830 and SCO3831)) and (SCO3815 or SCO3829) and (SCO0884 or SCO2180 or SCO4919) | -
acyl-CoA dehydrogenase (Isovaleryl-CoA) | FAD + Isovaleryl-CoA -> 3-Methylbut-2-enoyl-CoA + FADH2 | cytoplasm | - | SCO2779 | -
methylcrotonoyl-CoA carboxylase | ATP + Bicarbonate + 3-Methylbut-2-enoyl-CoA -> Phosphate + 3-Methylglutaconyl-CoA + ADP + H+ | cytoplasm | 6.4.1.4 | SCO2776 and SCO2777 | -
methylglutaconyl-CoA hydratase | H2O + 3-Methylglutaconyl-CoA <-> Hydroxymethylglutaryl-CoA | cytoplasm | 4.2.1.18 | - | -
hydroxymethylglutaryl-CoA lyase | Hydroxymethylglutaryl-CoA -> Acetoacetate + Acetyl-CoA | cytoplasm | 4.1.3.4 | SCO2778 | -
3-oxoacid CoA-transferase (Succinyl-CoA: acetoacetate) | Acetoacetate + Succinyl-CoA -> Acetoacetyl-CoA + Succinate | cytoplasm | 2.8.3.5 | SCO6702 and SCO6703 | -
valine transaminase | L-Valine + 2-Oxoglutarate <-> L-Glutamate + 3-Methyl-2-oxobutanoate | cytoplasm | 2.6.1.42, 2.6.1.6 | SCO1546 or SCO5523 | -
2-oxoisovalerate dehydrogenase (acylating; 3-methyl-2-oxobutanoate) | NAD+ + CoA + 3-Methyl-2-oxobutanoate -> CO2 + Isobutyryl-CoA + NADH | cytoplasm | 1.2.1.25 | ((SCO3816 and SCO3817) or (SCO3830 and SCO3831)) and (SCO3815 or SCO3829) and (SCO0884 or SCO2180 or SCO4919) | -
acyl-CoA dehydrogenase (Isobutiryl-CoA) | FAD + Isobutyryl-CoA -> FADH2 + 2-Methylprop-2-enoyl-CoA | cytoplasm | - | SCO2779 | -
3-hydroxyacyl-CoA dehydratase (3-hydroxyisobutyryl-CoA) | 2-Methylprop-2-enoyl-CoA + H2O -> (S)-3-Hydroxyisobutyryl-CoA | cytoplasm | 4.2.1.17 | SCO6732 | -
3-hydroxyisobutyryl-CoA hydrolase | (S)-3-Hydroxyisobutyryl-CoA + H2O -> CoA + 3-Hydroxy-2-methylpropanoate + H+ | cytoplasm | 3.1.2.4 | - | - Closed in the default model.
3-hydroxyisobutyrate dehydrogenase | NAD+ + 3-Hydroxy-2-methylpropanoate <-> NADH + (S)-Methylmalonate semialdehyde + H+ | cytoplasm | - | SCO0907 | -
acetohydroxy acid isomeroreductase | NADPH + H+ + (S)-2-Acetolactate -> (R)-2,3-Dihydroxy-3-methylbutanoate + NADP+ | cytoplasm | - | SCO5514 or SCO7154 | -
ketol-acid reductoisomerase (2-Aceto-2-hydroxybutanoate) | NADPH + H+ + (S)-2-Aceto-2-hydroxybutanoate -> (R)-2,3-Dihydroxy-3-methylpentanoate + NADP+ | cytoplasm | - | SCO5514 or SCO7154 | -
valine dehydrogenase (NAD, irreversible) | NAD+ + L-Valine + H2O -> Ammonium + NADH + H+ + 3-Methyl-2-oxobutanoate | cytoplasm | - | SCO4089 | -

Genes: SCO6788, SCO1324, SCO4502, SCO6027, SCO2779, SCO6732, SCO0907, SCO2778, SCO4089, SCO1546, SCO5523, SCO5514, SCO7154, SCO2776, SCO2777, SCO6702, SCO6703, SCO3816, SCO3817, SCO3830, SCO3831, SCO3815, SCO3829, SCO0884, SCO2180, SCO4919